One subsystem of Path2Models BMID000000142820, a genome-scale metabolic model of Thalassolituus oleivorans MIL-1: 42 reactions and 13 genes.
The model assigns no subsystems; reactions are grouped by the KEGG pathway of their KEGG reaction, so a group may be only a fragment of its pathway. Arrows are two-way because the pipeline did not curate directions.

1. Hexadecanoyl-[acyl-carrier protein]:malonyl-CoA C-acyltransferase(decarboxylating, oxoacyl- and enoyl-reducing), EC 1.3.1.9, 2.3.1.86
   H(+) + NADH(2-) + trans-Hexadec-2-enoyl-[acp] ⇌ NAD(+) + palmitoyl-[acyl-carrier protein]  (intracellular)
   Genes: TOL_RS16210 or TOL_RS08910

2. R07762, EC 2.3.1.179, 2.3.1.199, 2.3.1.41
   CO(2) + 3-Oxostearoyl-[acp] + holo-[acyl-carrier protein] ⇌ carboxyacetyl-[acyl-carrier protein] + palmitoyl-[acyl-carrier protein]  (intracellular)
   Genes: fabB

3. Hexadecanoyl-[acyl-carrier protein:malonyl-CoA C-acyltransferase(decarboxylating, oxoacyl- and enoyl-reducing and thioester-hydrolysing), EC 1.3.1.10, 2.3.1.85
   H(+) + trans-Hexadec-2-enoyl-[acp] + NADPH ⇌ NADP(+) + palmitoyl-[acyl-carrier protein]  (intracellular)
   Genes: TOL_RS08910 or TOL_RS16210

4. R07763, EC 1.1.1.100
   H(+) + 3-Oxostearoyl-[acp] + NADPH ⇌ 3-Hydroxyoctadecanoyl-[acp] + NADP(+)  (intracellular)
   Genes: TOL_RS03455 or TOL_RS05990 or fabG

5. R07764, EC 4.2.1.134
   H2O + (2E)-Octadecenoyl-[acp] ⇌ 3-Hydroxyoctadecanoyl-[acp]  (intracellular)
   Genes: fabZ

6. (3R)-3-Hydroxypalmitoyl-[acyl-carrier-protein]:NADP+ oxidoreductase, EC 1.1.1.100, 2.3.1.85, 2.3.1.86
   H(+) + 3-oxopalmitoyl-[acyl-carrier protein] + NADPH ⇌ (3R)-3-Hydroxypalmitoyl-[acyl-carrier protein] + NADP(+)  (intracellular)
   Genes: TOL_RS03455 or TOL_RS05990 or fabG

7. (3R)-3-Hydroxypalmitoyl-[acyl-carrier-protein] hydro-lyase, EC 2.3.1.85, 2.3.1.86, 4.2.1.59, 4.2.1.61
   H2O + trans-Hexadec-2-enoyl-[acp] ⇌ (3R)-3-Hydroxypalmitoyl-[acyl-carrier protein]  (intracellular)
   Genes: fabZ

8. (3R)-3-Hydroxytetradecanoyl-[acyl-carrier-protein]:NADP+ oxidoreductase, EC 1.1.1.100, 2.3.1.85, 2.3.1.86
   H(+) + 3-Oxotetradecanoyl-[acp] + NADPH ⇌ (3R)-3-Hydroxytetradecanoyl-[acyl-carrier protein] + NADP(+)  (intracellular)
   Genes: TOL_RS03455 or TOL_RS05990 or fabG

9. (3R)-3-Hydroxypalmitoyl-[acyl-carrier-protein] hydro-lyase, EC 2.3.1.85, 2.3.1.86, 4.2.1.59, 4.2.1.61
   H2O + trans-Tetradec-2-enoyl-[acp] ⇌ (3R)-3-Hydroxytetradecanoyl-[acyl-carrier protein]  (intracellular)
   Genes: fabZ

10. (3R)-3-Hydroxydodecanoyl-[acyl-carrier-protein]:NADP+ oxidoreductase, EC 1.1.1.100, 2.3.1.85, 2.3.1.86
   H(+) + 3-Oxododecanoyl-[acp] + NADPH ⇌ (R)-3-Hydroxydodecanoyl-[acp] + NADP(+)  (intracellular)
   Genes: TOL_RS03455 or TOL_RS05990 or fabG

11. (3R)-3-Hydroxybutanoyl-[acyl-carrier-protein] hydro-lyase, EC 2.3.1.85, 2.3.1.86, 4.2.1.58, 4.2.1.59, 4.2.1.60, 4.2.1.61
   H2O + trans-Dodec-2-enoyl-[acp] ⇌ (R)-3-Hydroxydodecanoyl-[acp]  (intracellular)
   Genes: fabZ

12. (3R)-3-Hydroxydecanoyl-[acyl-carrier-protein]:NADP+ oxidoreductase, EC 1.1.1.100, 2.3.1.85, 2.3.1.86
   H(+) + 3-Oxodecanoyl-[acp] + NADPH ⇌ (3R)-3-Hydroxydecanoyl-[acyl-carrier protein] + NADP(+)  (intracellular)
   Genes: TOL_RS03455 or TOL_RS05990 or fabG

13. (3R)-3-Hydroxybutanoyl-[acyl-carrier-protein] hydro-lyase, EC 2.3.1.85, 2.3.1.86, 4.2.1.58, 4.2.1.59, 4.2.1.60, 4.2.1.61
   H2O + trans-Dec-2-enoyl-[acp] ⇌ (3R)-3-Hydroxydecanoyl-[acyl-carrier protein]  (intracellular)
   Genes: fabZ

14. (3R)-3-Hydroxyoctanoyl-[acyl-carrier-protein]:NADP+ oxidoreductase, EC 1.1.1.100, 2.3.1.85, 2.3.1.86
   H(+) + 3-Oxooctanoyl-[acp] + NADPH ⇌ (3R)-3-Hydroxyoctanoyl-[acyl-carrier protein] + NADP(+)  (intracellular)
   Genes: TOL_RS03455 or TOL_RS05990 or fabG

15. (3R)-3-Hydroxybutanoyl-[acyl-carrier-protein] hydro-lyase, EC 2.3.1.85, 2.3.1.86, 4.2.1.58, 4.2.1.59, 4.2.1.61
   H2O + trans-Oct-2-enoyl-[acp] ⇌ (3R)-3-Hydroxyoctanoyl-[acyl-carrier protein]  (intracellular)
   Genes: fabZ

16. (3R)-3-Hydroxyhexanoyl-[acyl-carrier-protein]:NADP+ oxidoreductase, EC 1.1.1.100, 2.3.1.85, 2.3.1.86
   H(+) + 3-Oxohexanoyl-[acp] + NADPH ⇌ (R)-3-Hydroxyhexanoyl-[acp] + NADP(+)  (intracellular)
   Genes: TOL_RS03455 or TOL_RS05990 or fabG

17. (3R)-3-Hydroxybutanoyl-[acyl-carrier-protein] hydro-lyase, EC 2.3.1.85, 2.3.1.86, 4.2.1.58, 4.2.1.59
   H2O + trans-Hex-2-enoyl-[acp] ⇌ (R)-3-Hydroxyhexanoyl-[acp]  (intracellular)
   Genes: fabZ

18. (3R)-3-Hydroxybutanoyl-[acyl-carrier protein]:NADP+ oxidoreductase, EC 1.1.1.100, 2.3.1.85, 2.3.1.86
   H(+) + acetoacetyl-[acyl-carrier protein] + NADPH ⇌ NADP(+) + (3R)-3-Hydroxybutanoyl-[acyl-carrier protein]  (intracellular)
   Genes: TOL_RS03455 or TOL_RS05990 or fabG

19. (3R)-3-Hydroxybutanoyl-[acyl-carrier-protein] hydro-lyase, EC 4.2.1.58, 4.2.1.59
   H2O + But-2-enoyl-[acyl-carrier protein] ⇌ (3R)-3-Hydroxybutanoyl-[acyl-carrier protein]  (intracellular)
   Genes: fabZ

20. Tetradecanoyl-[acyl-carrier protein]:malonyl-CoA C-acyltransferase(decarboxylating, oxoacyl- and enoyl-reducing and thioester-hydrolysing), EC 1.3.1.10, 2.3.1.85
   H(+) + trans-Tetradec-2-enoyl-[acp] + NADPH ⇌ NADP(+) + myristoyl-[acyl-carrier protein]  (intracellular)
   Genes: TOL_RS08910 or TOL_RS16210

21. Tetradecanoyl-[acyl-carrier protein]:malonyl-CoA C-acyltransferase(decarboxylating, oxoacyl- and enoyl-reducing), EC 1.3.1.9, 2.3.1.86
   H(+) + NADH(2-) + trans-Tetradec-2-enoyl-[acp] ⇌ myristoyl-[acyl-carrier protein] + NAD(+)  (intracellular)
   Genes: TOL_RS16210 or TOL_RS08910

22. Tetradecanoyl-[acyl-carrier protein]:malonyl-[acyl-carrier-protein] C-acyltransferase (decarboxylating), EC 2.3.1.179, 2.3.1.180, 2.3.1.41, 2.3.1.85, 2.3.1.86
   CO(2) + 3-oxopalmitoyl-[acyl-carrier protein] + holo-[acyl-carrier protein] ⇌ carboxyacetyl-[acyl-carrier protein] + myristoyl-[acyl-carrier protein]  (intracellular)
   Genes: fabB

23. dodecanoyl-[acyl-carrier-protein]:malonyl-[acyl-carrier-protein] C-acyltransferase (decarboxylating), EC 2.3.1.179, 2.3.1.180, 2.3.1.41, 2.3.1.85, 2.3.1.86
   CO(2) + 3-Oxotetradecanoyl-[acp] + holo-[acyl-carrier protein] ⇌ carboxyacetyl-[acyl-carrier protein] + a dodecanoyl-[acp]  (intracellular)
   Genes: fabB

24. Dodecanoyl-[acyl-carrier protein]:malonyl-CoA C-acyltransferase(decarboxylating, oxoacyl- and enoyl-reducing), EC 1.3.1.9, 2.3.1.86
   H(+) + NADH(2-) + trans-Dodec-2-enoyl-[acp] ⇌ a dodecanoyl-[acp] + NAD(+)  (intracellular)
   Genes: TOL_RS16210 or TOL_RS08910

25. Dodecanoyl-[acyl-carrier protein]: malonyl-CoA C-acyltransferase(decarboxylating, oxoacyl- and enoyl-reducing and thioester-hydrolysing), EC 1.3.1.10, 2.3.1.85
   H(+) + trans-Dodec-2-enoyl-[acp] + NADPH ⇌ NADP(+) + a dodecanoyl-[acp]  (intracellular)
   Genes: TOL_RS08910 or TOL_RS16210

26. Decanoyl-[acyl-carrier protein]:malonyl-CoA C-acyltransferase(decarboxylating, oxoacyl- and enoyl-reducing and thioester-hydrolysing), EC 1.3.1.10, 2.3.1.85
   H(+) + trans-Dec-2-enoyl-[acp] + NADPH ⇌ decanoyl-[acyl-carrier protein] + NADP(+)  (intracellular)
   Genes: TOL_RS08910 or TOL_RS16210

27. Decanoyl-[acyl-carrier protein]:malonyl-CoA C-acyltransferase(decarboxylating, oxoacyl- and enoyl-reducing), EC 1.3.1.9, 2.3.1.86
   H(+) + NADH(2-) + trans-Dec-2-enoyl-[acp] ⇌ decanoyl-[acyl-carrier protein] + NAD(+)  (intracellular)
   Genes: TOL_RS16210 or TOL_RS08910

28. Decanoyl-[acyl-carrier protein]:malonyl-[acyl-carrier-protein] C-acyltransferase (decarboxylating), EC 2.3.1.179, 2.3.1.180, 2.3.1.41, 2.3.1.85, 2.3.1.86
   CO(2) + 3-Oxododecanoyl-[acp] + holo-[acyl-carrier protein] ⇌ decanoyl-[acyl-carrier protein] + carboxyacetyl-[acyl-carrier protein]  (intracellular)
   Genes: fabB

29. Octanoyl-[acyl-carrier protein]:malonyl-[acyl-carrier-protein] C-acyltransferase (decarboxylating), EC 2.3.1.179, 2.3.1.180, 2.3.1.41, 2.3.1.85, 2.3.1.86
   CO(2) + 3-Oxodecanoyl-[acp] + holo-[acyl-carrier protein] ⇌ carboxyacetyl-[acyl-carrier protein] + octanoyl-[acyl-carrier protein]  (intracellular)
   Genes: fabB

30. hexanoyl-[acyl-carrier protein]:malonyl-[acyl-carrier-protein] C-acyltransferase (decarboxylating), EC 2.3.1.179, 2.3.1.180, 2.3.1.41, 2.3.1.85, 2.3.1.86
   CO(2) + 3-Oxooctanoyl-[acp] + holo-[acyl-carrier protein] ⇌ carboxyacetyl-[acyl-carrier protein] + Hexanoyl-[acp]  (intracellular)
   Genes: fabB

31. Hexanoyl-[acyl-carrier protein]:malonyl-CoA C-acyltransferase(decarboxylating, oxoacyl- and enoyl-reducing), EC 1.3.1.9, 2.3.1.86
   H(+) + NADH(2-) + trans-Hex-2-enoyl-[acp] ⇌ Hexanoyl-[acp] + NAD(+)  (intracellular)
   Genes: TOL_RS16210 or TOL_RS08910

32. Hexanoyl-[acyl-carrier protein]:oxoacyl- and enoyl-reducing and thioester-hydrolysing), EC 1.3.1.10, 2.3.1.85
   H(+) + trans-Hex-2-enoyl-[acp] + NADPH ⇌ Hexanoyl-[acp] + NADP(+)  (intracellular)
   Genes: TOL_RS08910 or TOL_RS16210

33. Octanoyl-[acyl-carrier protein]:malonyl-CoA C-acyltransferase(decarboxylating, oxoacyl- and enoyl-reducing and thioester-hydrolysing), EC 1.3.1.10, 2.3.1.85
   H(+) + trans-Oct-2-enoyl-[acp] + NADPH ⇌ NADP(+) + octanoyl-[acyl-carrier protein]  (intracellular)
   Genes: TOL_RS08910 or TOL_RS16210

34. Butyryl-[acyl-carrier protein]:malonyl-CoA C-acyltransferase(decarboxylating, oxoacyl- and enoyl-reducing and thioester-hydrolysing), EC 1.3.1.10
   H(+) + But-2-enoyl-[acyl-carrier protein] + NADPH ⇌ Butyryl-[acp] + NADP(+)  (intracellular)
   Genes: TOL_RS08910 or TOL_RS16210

35. Butyryl-[acyl-carrier protein]:malonyl-CoA C-acyltransferase(decarboxylating, oxoacyl- and enoyl-reducing), EC 1.3.1.9, 2.3.1.86
   H(+) + NADH(2-) + But-2-enoyl-[acyl-carrier protein] ⇌ Butyryl-[acp] + NAD(+)  (intracellular)
   Genes: TOL_RS16210 or TOL_RS08910

36. butyryl-[acyl-carrier protein]:malonyl-[acyl-carrier-protein] C-acyltransferase (decarboxylating), EC 2.3.1.179, 2.3.1.180, 2.3.1.41, 2.3.1.85, 2.3.1.86
   CO(2) + 3-Oxohexanoyl-[acp] + holo-[acyl-carrier protein] ⇌ carboxyacetyl-[acyl-carrier protein] + Butyryl-[acp]  (intracellular)
   Genes: fabB

37. Malonyl-CoA:[acyl-carrier-protein] S-malonyltransferase, EC 2.3.1.0, 2.3.1.39, 2.3.1.85, 2.3.1.86
   CoA + carboxyacetyl-[acyl-carrier protein] ⇌ malonyl-CoA(5-) + holo-[acyl-carrier protein]  (intracellular)
   Genes: fabD

38. Acyl-[acyl-carrier-protein]:malonyl-[acyl-carrier-protein] C-acyltransferase (decarboxylating), EC 2.3.1.179, 2.3.1.180, 2.3.1.41, 2.3.1.85, 2.3.1.86
   acetyl-[acyl-carrier protein] + carboxyacetyl-[acyl-carrier protein] ⇌ acetoacetyl-[acyl-carrier protein] + CO(2) + holo-[acyl-carrier protein]  (intracellular)
   Genes: fabB

39. Octanoyl-[acyl-carrier protein]:malonyl-CoA C-acyltransferase(decarboxylating, oxoacyl- and enoyl-reducing), EC 1.3.1.9, 2.3.1.86
   H(+) + NADH(2-) + trans-Oct-2-enoyl-[acp] ⇌ NAD(+) + octanoyl-[acyl-carrier protein]  (intracellular)
   Genes: TOL_RS16210 or TOL_RS08910

40. R07765, EC 1.3.1.93
   H(+) + NADH(2-) + (2E)-Octadecenoyl-[acp] ⇌ Octadecanoyl-[acyl-carrier protein] + NAD(+)  (intracellular)
   Genes: TOL_RS08910 or TOL_RS16210

41. Acyl-[acyl-carrier-protein],hydrogen-donor:oxygen oxidoreductase, EC 1.14.19.2
   Oleoyl-[acyl-carrier protein] + 2 H2O + an oxidized electron acceptor ⇌ Octadecanoyl-[acyl-carrier protein] + AH2 + dioxygen  (intracellular)
   Genes: TOL_RS09975 or TOL_RS13550

42. Palmitate:CoA ligase (AMP-forming), EC 6.2.1.12, 6.2.1.3
   diphosphate(3-) + AMP + palmitoyl-CoA ⇌ palmitate + CoA + ATP  (intracellular)
   Genes: TOL_RS07745 or TOL_RS09825 or TOL_RS10655

Genes: TOL_RS16210, TOL_RS08910, fabZ, TOL_RS03455, TOL_RS05990, fabG, fabB, fabD, TOL_RS07745, TOL_RS09825, TOL_RS10655, TOL_RS09975, TOL_RS13550

Subsystem: Fatty acid biosynthesis